One subsystem of AGORA2 Salmonella enterica subsp enterica serovar Javiana str CFSAN001992, a genome-scale metabolic model of Salmonella enterica subsp enterica serovar Javiana str CFSAN001992, version 2.01: 132 reactions and 11 genes.

1. 10-methyl-trans-undec-2-enoyl-ACPNAD+ oxidoreductase (A-specific), EC 1.3.1.9
   10-methyl-trans-undec-2-enoyl-ACP + H+ + NADH → 10-methyl-undecanoyl-ACP + NAD+  (cytosol)
   Genes: SEEJ0720_RS36025

2. 10-methyl-undecanoyl-ACPmalonyl-[acyl-carrier-protein] C-acyltransferase (decarboxylating), EC 2.3.1.41
   10-methyl-undecanoyl-ACP + H+ + Malonyl-[acyl-carrier protein] → 12-methyl-3-oxo-tridecanoyl-ACP + acyl carrier protein + CO2  (cytosol)
   Genes: SEEJ0720_RS35405 and SEEJ0720_RS35385

3. 12-methyl-3-oxo-tridecanoyl-ACPNADP+ oxidoreductase, EC 1.1.1.100
   12-methyl-3-oxo-tridecanoyl-ACP + H+ + NADPH ⇌ 12-methyl-3-hydroxy-tridecanoyl-ACP + NADP+  (cytosol)
   Genes: SEEJ0720_RS35395

4. Fatty-acyl-ACP synthase (n-C14:0ACP), reversed
   acyl carrier protein + CO2 + H2O + Myristoyl-ACP (n-C14:0ACP) + 2 NADP+ → Dodecanoyl-ACP (n-C12:0ACP) + 3 H+ + Malonyl-[acyl-carrier protein] + 2 NADPH  (cytosol)

5. 3-oxoacyl-[acyl-carrier-protein] synthase (n-C14:0), EC 2.3.1.41
   Dodecanoyl-ACP (n-C12:0ACP) + H+ + Malonyl-[acyl-carrier protein] → 3-Oxotetradecanoyl-[acyl-carrier protein] + acyl carrier protein + CO2  (cytosol)
   Genes: (SEEJ0720_RS35405 and SEEJ0720_RS35385) or SEEJ0720_RS39770

6. 3-oxoacyl-[acyl-carrier-protein] reductase (n-C14:0), EC 1.1.1.100
   3-Oxotetradecanoyl-[acyl-carrier protein] + H+ + NADPH ⇌ (R)-3-Hydroxytetradecanoyl-[acyl-carrier protein] + NADP+  (cytosol)
   Genes: SEEJ0720_RS35395

7. 3-hydroxyacyl-[acyl-carrier-protein] dehydratase (n-C14:0), EC 4.2.1.59
   (R)-3-Hydroxytetradecanoyl-[acyl-carrier protein] → H2O + trans-Tetradec-2-enoyl-[acyl-carrier protein]  (cytosol)

8. enoyl-[acyl-carrier-protein] reductase (NADH) (n-C14:0), EC 1.3.1.9
   H+ + NADH + trans-Tetradec-2-enoyl-[acyl-carrier protein] → Myristoyl-ACP (n-C14:0ACP) + NAD+  (cytosol)
   Genes: SEEJ0720_RS36025

9. 3-oxoacyl-[acyl-carrier-protein] synthase (n-C16:0), EC 2.3.1.41
   H+ + Malonyl-[acyl-carrier protein] + Myristoyl-ACP (n-C14:0ACP) → 3-Oxohexadecanoyl-[acyl-carrier protein] + acyl carrier protein + CO2  (cytosol)
   Genes: (SEEJ0720_RS35405 and SEEJ0720_RS35385) or SEEJ0720_RS39770

10. 3-oxoacyl-[acyl-carrier-protein] reductase (n-C16:0), EC 1.1.1.100
   3-Oxohexadecanoyl-[acyl-carrier protein] + H+ + NADPH ⇌ R-3-hydroxypalmitoyl-[acyl-carrier protein] + NADP+  (cytosol)
   Genes: SEEJ0720_RS35395

11. 3-hydroxyacyl-[acyl-carrier-protein] dehydratase (n-C16:0), EC 4.2.1.59
   R-3-hydroxypalmitoyl-[acyl-carrier protein] → H2O + trans-Hexadec-2-enoyl-[acyl-carrier protein]  (cytosol)

12. enoyl-[acyl-carrier-protein] reductase (NADH) (n-C16:0), EC 1.3.1.9
   H+ + NADH + trans-Hexadec-2-enoyl-[acyl-carrier protein] → NAD+ + Palmitoyl-ACP (n-C16:0ACP)  (cytosol)
   Genes: SEEJ0720_RS36025

13. 3-oxoacyl-[acyl-carrier-protein] synthase (n-C18:0), EC 2.3.1.41
   H+ + Malonyl-[acyl-carrier protein] + Palmitoyl-ACP (n-C16:0ACP) → 3-Oxooctadecanoyl-[acyl-carrier protein] + acyl carrier protein + CO2  (cytosol)
   Genes: SEEJ0720_RS35405 and SEEJ0720_RS35385

14. 3-oxoacyl-[acyl-carrier-protein] reductase (n-C18:0), EC 1.1.1.100
   3-Oxooctadecanoyl-[acyl-carrier protein] + H+ + NADPH ⇌ (R)-3-Hydroxyoctadecanoyl-[acyl-carrier protein] + NADP+  (cytosol)
   Genes: SEEJ0720_RS35395

15. 3-hydroxyacyl-[acyl-carrier-protein] dehydratase (n-C18:0), EC 4.2.1.59
   (R)-3-Hydroxyoctadecanoyl-[acyl-carrier protein] → H2O + trans-octadec-2-enoyl-[acyl-carrier protein]  (cytosol)

16. enoyl-[acyl-carrier-protein] reductase (NADH) (n-C18:0), EC 1.3.1.9
   H+ + NADH + trans-octadec-2-enoyl-[acyl-carrier protein] → NAD+ + Octadecanoyl-ACP (n-C18:0ACP)  (cytosol)
   Genes: SEEJ0720_RS36025

17. 3-oxoacyl-[acyl-carrier-protein] synthase (n-C10:0), EC 2.3.1.41
   H+ + Malonyl-[acyl-carrier protein] + Octanoyl-ACP (n-C8:0ACP) → 3-Oxodecanoyl-[acyl-carrier protein] + acyl carrier protein + CO2  (cytosol)
   Genes: (SEEJ0720_RS35385 and SEEJ0720_RS35405) or SEEJ0720_RS39770

18. 3-oxoacyl-[acyl-carrier-protein] reductase (n-C10:0), EC 1.1.1.100
   3-Oxodecanoyl-[acyl-carrier protein] + H+ + NADPH ⇌ (R)-3-Hydroxydecanoyl-[acyl-carrier protein] + NADP+  (cytosol)
   Genes: SEEJ0720_RS35395

19. 3-hydroxyacyl-[acyl-carrier-protein] dehydratase (n-C10:0), EC 4.2.1.59
   (R)-3-Hydroxydecanoyl-[acyl-carrier protein] → H2O + trans-Dec-2-enoyl-[acyl-carrier protein]  (cytosol)

20. enoyl-[acyl-carrier-protein] reductase (NADH) (n-C10:0), EC 1.3.1.9
   H+ + NADH + trans-Dec-2-enoyl-[acyl-carrier protein] → Decanoyl-ACP (n-C10:0ACP) + NAD+  (cytosol)
   Genes: SEEJ0720_RS36025

21. 3-oxoacyl-[acyl-carrier-protein] synthase (n-C12:0), EC 2.3.1.41
   Decanoyl-ACP (n-C10:0ACP) + H+ + Malonyl-[acyl-carrier protein] → 3-Oxododecanoyl-[acyl-carrier protein] + acyl carrier protein + CO2  (cytosol)
   Genes: (SEEJ0720_RS35385 and SEEJ0720_RS35405) or SEEJ0720_RS39770

22. 3-oxoacyl-[acyl-carrier-protein] reductase (n-C12:0), EC 1.1.1.100
   3-Oxododecanoyl-[acyl-carrier protein] + H+ + NADPH ⇌ (R)-3-Hydroxydodecanoyl-[acyl-carrier protein] + NADP+  (cytosol)
   Genes: SEEJ0720_RS35395

23. 3-hydroxyacyl-[acyl-carrier-protein] dehydratase (n-C12:0), EC 4.2.1.59
   (R)-3-Hydroxydodecanoyl-[acyl-carrier protein] → H2O + trans-Dodec-2-enoyl-[acyl-carrier protein]  (cytosol)

24. enoyl-[acyl-carrier-protein] reductase (NADH) (n-C12:0), EC 1.3.1.9
   H+ + NADH + trans-Dodec-2-enoyl-[acyl-carrier protein] → Dodecanoyl-ACP (n-C12:0ACP) + NAD+  (cytosol)
   Genes: SEEJ0720_RS36025

25. 10-methyl-dodecanoyl-ACPmalonyl-[acyl-carrier-protein] C-acyltransferase (decarboxylating), EC 2.3.1.41
   10-methyl-dodecanoyl-ACP + H+ + Malonyl-[acyl-carrier protein] → 12-methyl-3-oxo-tetra-decanoyl-ACP + acyl carrier protein + CO2  (cytosol)
   Genes: SEEJ0720_RS35385 and SEEJ0720_RS35405

26. 12-methyl-3-oxo-tetra-decanoyl-ACPNADP+ oxidoreductase, EC 1.1.1.100
   12-methyl-3-oxo-tetra-decanoyl-ACP + H+ + NADPH ⇌ 12-methyl-3-hydroxy-tetra-decanoyl-ACP + NADP+  (cytosol)
   Genes: SEEJ0720_RS35395

27. 12-methyl-3-hydroxy-tetra-decanoyl-ACP hydro-lyase, EC 4.2.1.59
   12-methyl-3-hydroxy-tetra-decanoyl-ACP → 12-methyl-trans-tetra-dec-2-enoyl-ACP + H2O  (cytosol)

28. 12-methyl-trans-tetra-dec-2-enoyl-ACPNAD+ oxidoreductase (A-specific), EC 1.3.1.9
   12-methyl-trans-tetra-dec-2-enoyl-ACP + H+ + NADH → 12-methyl-tetra-decanoyl-ACP + NAD+  (cytosol)
   Genes: SEEJ0720_RS36025

29. 12-methyl-tetra-decanoyl-ACPmalonyl-[acyl-carrier-protein] C-acyltransferase (decarboxylating), EC 2.3.1.41
   12-methyl-tetra-decanoyl-ACP + H+ + Malonyl-[acyl-carrier protein] → 14-methyl-3-oxo-hexa-decanoyl-ACP + acyl carrier protein + CO2  (cytosol)
   Genes: SEEJ0720_RS35405 and SEEJ0720_RS35385

30. 14-methyl-3-oxo-hexa-decanoyl-ACPNADP+ oxidoreductase, EC 1.1.1.100
   14-methyl-3-oxo-hexa-decanoyl-ACP + H+ + NADPH ⇌ 14-methyl-3-hydroxy-hexa-decanoyl-ACP + NADP+  (cytosol)
   Genes: SEEJ0720_RS35395

31. 14-methyl-3-hydroxy-hexa-decanoyl-ACP hydro-lyase, EC 4.2.1.59
   14-methyl-3-hydroxy-hexa-decanoyl-ACP → 14-methyl-trans-hexa-dec-2-enoyl-ACP + H2O  (cytosol)

32. 14-methyl-trans-hexa-dec-2-enoyl-ACPNAD+ oxidoreductase (A-specific), EC 1.3.1.9
   14-methyl-trans-hexa-dec-2-enoyl-ACP + H+ + NADH → 14-methyl-hexa-decanoyl-ACP + NAD+  (cytosol)
   Genes: SEEJ0720_RS36025

33. 11-methyl-dodecanoyl-ACPmalonyl-[acyl-carrier-protein] C-acyltransferase (decarboxylating), EC 2.3.1.41
   11-methyl-dodecanoyl-ACP + H+ + Malonyl-[acyl-carrier protein] → 13-methyl-3-oxo-tetra-decanoyl-ACP + acyl carrier protein + CO2  (cytosol)
   Genes: SEEJ0720_RS35405 and SEEJ0720_RS35385

34. 13-methyl-3-oxo-tetra-decanoyl-ACPNADP+ oxidoreductase, EC 1.1.1.100
   13-methyl-3-oxo-tetra-decanoyl-ACP + H+ + NADPH ⇌ 13-methyl-3-hydroxy-tetra-decanoyl-ACP + NADP+  (cytosol)
   Genes: SEEJ0720_RS35395

35. 13-methyl-3-hydroxy-tetra-decanoyl-ACP hydro-lyase, EC 4.2.1.59
   13-methyl-3-hydroxy-tetra-decanoyl-ACP → 13-methyl-trans-tetra-dec-2-enoyl-ACP + H2O  (cytosol)

36. 13-methyl-trans-tetra-dec-2-enoyl-ACPNAD+ oxidoreductase (A-specific), EC 1.3.1.9
   13-methyl-trans-tetra-dec-2-enoyl-ACP + H+ + NADH → 13-methyl-tetra-decanoyl-ACP + NAD+  (cytosol)
   Genes: SEEJ0720_RS36025

37. 13-methyl-tetra-decanoyl-ACPmalonyl-[acyl-carrier-protein] C-acyltransferase (decarboxylating), EC 2.3.1.41
   13-methyl-tetra-decanoyl-ACP + H+ + Malonyl-[acyl-carrier protein] → 15-methyl-3-oxo-hexa-decanoyl-ACP + acyl carrier protein + CO2  (cytosol)
   Genes: SEEJ0720_RS35405 and SEEJ0720_RS35385

38. 15-methyl-3-oxo-hexa-decanoyl-ACPNADP+ oxidoreductase, EC 1.1.1.100
   15-methyl-3-oxo-hexa-decanoyl-ACP + H+ + NADPH ⇌ 15-methyl-3-hydroxy-hexa-decanoyl-ACP + NADP+  (cytosol)
   Genes: SEEJ0720_RS35395

39. 15-methyl-3-hydroxy-hexa-decanoyl-ACP hydro-lyase, EC 4.2.1.59
   15-methyl-3-hydroxy-hexa-decanoyl-ACP → 15-methyl-trans-hexa-dec-2-enoyl-ACP + H2O  (cytosol)

40. 15-methyl-trans-hexa-dec-2-enoyl-ACPNAD+ oxidoreductase (A-specific), EC 1.3.1.9
   15-methyl-trans-hexa-dec-2-enoyl-ACP + H+ + NADH → 15-methyl-hexa-decanoyl-ACP + NAD+  (cytosol)
   Genes: SEEJ0720_RS36025

41. 12-methyl-tridecanoyl-ACPmalonyl-[acyl-carrier-protein] C-acyltransferase (decarboxylating), EC 2.3.1.41
   12-methyl-tridecanoyl-ACP + H+ + Malonyl-[acyl-carrier protein] → 14-methyl-3-oxo-pentadecanoyl-ACP + acyl carrier protein + CO2  (cytosol)
   Genes: SEEJ0720_RS35405 and SEEJ0720_RS35385

42. 14-methyl-3-oxo-pentadecanoyl-ACPNADP+ oxidoreductase, EC 1.1.1.100
   14-methyl-3-oxo-pentadecanoyl-ACP + H+ + NADPH ⇌ 14-methyl-3-hydroxy-pentadecanoyl-ACP + NADP+  (cytosol)
   Genes: SEEJ0720_RS35395

43. 2-methylpropionyl-ACPmalonyl-[acyl-carrier-protein] C-acyltransferase (decarboxylating), EC 2.3.1.41
   2-methylpropionyl-ACP,isobutyryl-ACP + H+ + Malonyl-[acyl-carrier protein] → 4-methyl-3-oxo-pentanoyl-ACP + acyl carrier protein + CO2  (cytosol)
   Genes: SEEJ0720_RS35405 and SEEJ0720_RS35385

44. 4-methyl-3-oxo-pentanoyl-ACPNADP+ oxidoreductase, EC 1.1.1.100
   4-methyl-3-oxo-pentanoyl-ACP + H+ + NADPH ⇌ 4-methyl-3-hydroxy-pentanoyl-ACP + NADP+  (cytosol)
   Genes: SEEJ0720_RS35395

45. 3-methylbutanoyl-ACPmalonyl-[acyl-carrier-protein] C-acyltransferase (decarboxylating), EC 2.3.1.41
   3-methylbutanoyl-ACP,isovaleryl-ACP + H+ + Malonyl-[acyl-carrier protein] → 5-methyl-3-oxo-hexanoyl-ACP + acyl carrier protein + CO2  (cytosol)
   Genes: SEEJ0720_RS35405 and SEEJ0720_RS35385

46. 5-methyl-3-oxo-hexanoyl-ACPNADP+ oxidoreductase, EC 1.1.1.100
   5-methyl-3-oxo-hexanoyl-ACP + H+ + NADPH ⇌ 5-methyl-3-hydroxy-hexanoyl-ACP + NADP+  (cytosol)
   Genes: SEEJ0720_RS35395

47. 5-methyl-3-hydroxy-hexanoyl-ACP hydro-lyase, EC 4.2.1.59
   5-methyl-3-hydroxy-hexanoyl-ACP → 5-methyl-trans-hex-2-enoyl-ACP + H2O  (cytosol)

48. 5-methyl-trans-hex-2-enoyl-ACPNAD+ oxidoreductase (A-specific), EC 1.3.1.9
   5-methyl-trans-hex-2-enoyl-ACP + H+ + NADH → 5-methyl-hexanoyl-ACP + NAD+  (cytosol)
   Genes: SEEJ0720_RS36025

49. 5-methyl-hexanoyl-ACPmalonyl-[acyl-carrier-protein] C-acyltransferase (decarboxylating), EC 2.3.1.41
   5-methyl-hexanoyl-ACP + H+ + Malonyl-[acyl-carrier protein] → 7-methyl-3-oxo-octanoyl-ACP + acyl carrier protein + CO2  (cytosol)
   Genes: SEEJ0720_RS35385 and SEEJ0720_RS35405

50. 7-methyl-3-oxo-octanoyl-ACPNADP+ oxidoreductase, EC 1.1.1.100
   7-methyl-3-oxo-octanoyl-ACP + H+ + NADPH ⇌ 7-methyl-3-hydroxy-octanoyl-ACP + NADP+  (cytosol)
   Genes: SEEJ0720_RS35395

51. 7-methyl-3-hydroxy-octanoyl-ACP hydro-lyase, EC 4.2.1.59
   7-methyl-3-hydroxy-octanoyl-ACP → 7-methyl-trans-oct-2-enoyl-ACP + H2O  (cytosol)

52. 7-methyl-trans-oct-2-enoyl-ACPNAD+ oxidoreductase (A-specific), EC 1.3.1.9
   7-methyl-trans-oct-2-enoyl-ACP + H+ + NADH → 7-methyl-octanoyl-ACP + NAD+  (cytosol)
   Genes: SEEJ0720_RS36025

53. 7-methyl-octanoyl-ACPmalonyl-[acyl-carrier-protein] C-acyltransferase (decarboxylating), EC 2.3.1.41
   7-methyl-octanoyl-ACP + H+ + Malonyl-[acyl-carrier protein] → 9-methyl-3-oxo-decanoyl-ACP + acyl carrier protein + CO2  (cytosol)
   Genes: SEEJ0720_RS35385 and SEEJ0720_RS35405

54. 9-methyl-3-oxo-decanoyl-ACPNADP+ oxidoreductase, EC 1.1.1.100
   9-methyl-3-oxo-decanoyl-ACP + H+ + NADPH ⇌ 9-methyl-3-hydroxy-decanoyl-ACP + NADP+  (cytosol)
   Genes: SEEJ0720_RS35395

55. 9-methyl-3-hydroxy-decanoyl-ACP hydro-lyase, EC 4.2.1.59
   9-methyl-3-hydroxy-decanoyl-ACP → 9-methyl-trans-dec-2-enoyl-ACP + H2O  (cytosol)

56. 9-methyl-trans-dec-2-enoyl-ACPNAD+ oxidoreductase (A-specific), EC 1.3.1.9
   9-methyl-trans-dec-2-enoyl-ACP + H+ + NADH → 9-methyl-decanoyl-ACP + NAD+  (cytosol)
   Genes: SEEJ0720_RS36025

57. 9-methyl-decanoyl-ACPmalonyl-[acyl-carrier-protein] C-acyltransferase (decarboxylating), EC 2.3.1.41
   9-methyl-decanoyl-ACP + H+ + Malonyl-[acyl-carrier protein] → 11-methyl-3-oxo-dodecanoyl-ACP + acyl carrier protein + CO2  (cytosol)
   Genes: SEEJ0720_RS35405 and SEEJ0720_RS35385

58. 11-methyl-3-oxo-dodecanoyl-ACPNADP+ oxidoreductase, EC 1.1.1.100
   11-methyl-3-oxo-dodecanoyl-ACP + H+ + NADPH ⇌ 11-methyl-3-hydroxy-dodecanoyl-ACP + NADP+  (cytosol)
   Genes: SEEJ0720_RS35395

59. 11-methyl-3-hydroxy-dodecanoyl-ACP hydro-lyase, EC 4.2.1.59
   11-methyl-3-hydroxy-dodecanoyl-ACP → 11-methyl-trans-dodec-2-enoyl-ACP + H2O  (cytosol)

60. 11-methyl-trans-dodec-2-enoyl-ACPNAD+ oxidoreductase (A-specific), EC 1.3.1.9
   11-methyl-trans-dodec-2-enoyl-ACP + H+ + NADH → 11-methyl-dodecanoyl-ACP + NAD+  (cytosol)
   Genes: SEEJ0720_RS36025

61. 4-methyl-3-oxo-hexanoyl-ACPmalonyl-[acyl-carrier-protein] C-acyltransferase (decarboxylating), EC 2.3.1.41
   2-methylbutanoyl-ACP,2-methylbutyryl-ACP + H+ + Malonyl-[acyl-carrier protein] → 4-methyl-3-oxo-hexanoyl-ACP + acyl carrier protein + CO2  (cytosol)
   Genes: SEEJ0720_RS35385 and SEEJ0720_RS35405

62. 4-methyl-3-oxo-hexanoyl-ACPNADP+ oxidoreductase, EC 1.1.1.100
   4-methyl-3-oxo-hexanoyl-ACP + H+ + NADPH ⇌ 4-methyl-3-hydroxy-hexanoyl-ACP + NADP+  (cytosol)
   Genes: SEEJ0720_RS35395

63. 4-methyl-3-hydroxy-hexanoyl-ACP hydro-lyase, EC 4.2.1.59
   4-methyl-3-hydroxy-hexanoyl-ACP → 4-methyl-trans-hex-2-enoyl-ACP + H2O  (cytosol)

64. 4-methyl-trans-hex-2-enoyl-ACPNAD+ oxidoreductase (A-specific), EC 1.3.1.9
   4-methyl-trans-hex-2-enoyl-ACP + H+ + NADH → 4-methyl-hexanoyl-ACP + NAD+  (cytosol)
   Genes: SEEJ0720_RS36025

65. 4-methyl-hexanoyl-ACPmalonyl-[acyl-carrier-protein] C-acyltransferase (decarboxylating), EC 2.3.1.41
   4-methyl-hexanoyl-ACP + H+ + Malonyl-[acyl-carrier protein] → 6-methyl-3-oxo-octanoyl-ACP + acyl carrier protein + CO2  (cytosol)
   Genes: SEEJ0720_RS35405 and SEEJ0720_RS35385

66. 6-methyl-3-oxo-octanoyl-ACPNADP+ oxidoreductase, EC 1.1.1.100
   6-methyl-3-oxo-octanoyl-ACP + H+ + NADPH ⇌ 6-methyl-3-hydroxy-octanoyl-ACP + NADP+  (cytosol)
   Genes: SEEJ0720_RS35395

67. 6-methyl-3-hydroxy-octanoyl-ACP hydro-lyase, EC 4.2.1.59
   6-methyl-3-hydroxy-octanoyl-ACP → 6-methyl-trans-oct-2-enoyl-ACP + H2O  (cytosol)

68. 6-methyl-trans-oct-2-enoyl-ACPNAD+ oxidoreductase (A-specific), EC 1.3.1.9
   6-methyl-trans-oct-2-enoyl-ACP + H+ + NADH → 6-methyl-octanoyl-ACP + NAD+  (cytosol)
   Genes: SEEJ0720_RS36025

69. 6-methyl-octanoyl-ACPmalonyl-[acyl-carrier-protein] C-acyltransferase (decarboxylating), EC 2.3.1.41
   6-methyl-octanoyl-ACP + H+ + Malonyl-[acyl-carrier protein] → 8-methyl-3-oxo-decanoyl-ACP + acyl carrier protein + CO2  (cytosol)
   Genes: SEEJ0720_RS35405 and SEEJ0720_RS35385

70. 8-methyl-3-oxo-decanoyl-ACPNADP+ oxidoreductase, EC 1.1.1.100
   8-methyl-3-oxo-decanoyl-ACP + H+ + NADPH ⇌ 8-methyl-3-hydroxy-decanoyl-ACP + NADP+  (cytosol)
   Genes: SEEJ0720_RS35395

71. 8-methyl-3-hydroxy-decanoyl-ACP hydro-lyase, EC 4.2.1.59
   8-methyl-3-hydroxy-decanoyl-ACP → 8-methyl-trans-dec-2-enoyl-ACP + H2O  (cytosol)

72. 8-methyl-trans-dec-2-enoyl-ACPNAD+ oxidoreductase (A-specific), EC 1.3.1.9
   8-methyl-trans-dec-2-enoyl-ACP + H+ + NADH → 8-methyl-decanoyl-ACP + NAD+  (cytosol)
   Genes: SEEJ0720_RS36025

73. 8-methyl-decanoyl-ACPmalonyl-[acyl-carrier-protein] C-acyltransferase (decarboxylating), EC 2.3.1.41
   8-methyl-decanoyl-ACP + H+ + Malonyl-[acyl-carrier protein] → 10-methyl-3-oxo-dodecanoyl-ACP + acyl carrier protein + CO2  (cytosol)
   Genes: SEEJ0720_RS35385 and SEEJ0720_RS35405

74. 10-methyl-3-oxo-dodecanoyl-ACPNADP+ oxidoreductase, EC 1.1.1.100
   10-methyl-3-oxo-dodecanoyl-ACP + H+ + NADPH ⇌ 10-methyl-3-hydroxy-dodecanoyl-ACP + NADP+  (cytosol)
   Genes: SEEJ0720_RS35395

75. 10-methyl-3-hydroxy-dodecanoyl-ACP hydro-lyase, EC 4.2.1.59
   10-methyl-3-hydroxy-dodecanoyl-ACP → 10-methyl-trans-dodec-2-enoyl-ACP + H2O  (cytosol)

76. 10-methyl-trans-dodec-2-enoyl-ACPNAD+ oxidoreductase (A-specific), EC 1.3.1.9
   10-methyl-trans-dodec-2-enoyl-ACP + H+ + NADH → 10-methyl-dodecanoyl-ACP + NAD+  (cytosol)
   Genes: SEEJ0720_RS36025

77. 4-methyl-pentanoyl-ACPmalonyl-[acyl-carrier-protein] C-acyltransferase (decarboxylating), EC 2.3.1.41
   4-methyl-pentanoyl-ACP + H+ + Malonyl-[acyl-carrier protein] → 6-methyl-3-oxo-heptanoyl-ACP + acyl carrier protein + CO2  (cytosol)
   Genes: SEEJ0720_RS35385 and SEEJ0720_RS35405

78. 6-methyl-3-oxo-heptanoyl-ACPNADP+ oxidoreductase, EC 1.1.1.100
   6-methyl-3-oxo-heptanoyl-ACP + H+ + NADPH ⇌ 6-methyl-3-hydroxy-heptanoyl-ACP + NADP+  (cytosol)
   Genes: SEEJ0720_RS35395

79. 3-oxoacyl-[acyl-carrier-protein] synthase (n-C6:0), EC 2.3.1.41
   Butyryl-ACP (n-C4:0ACP) + H+ + Malonyl-[acyl-carrier protein] → 3-Oxohexanoyl-[acyl-carrier protein] + acyl carrier protein + CO2  (cytosol)
   Genes: (SEEJ0720_RS35405 and SEEJ0720_RS35385) or SEEJ0720_RS39770

80. 3-oxoacyl-[acyl-carrier-protein] reductase (n-C6:0), EC 1.1.1.100
   3-Oxohexanoyl-[acyl-carrier protein] + H+ + NADPH ⇌ (R)-3-Hydroxyhexanoyl-[acyl-carrier protein] + NADP+  (cytosol)
   Genes: SEEJ0720_RS35395

81. 3-hydroxyacyl-[acyl-carrier-protein] dehydratase (n-C6:0), EC 4.2.1.59
   (R)-3-Hydroxyhexanoyl-[acyl-carrier protein] → H2O + trans-Hex-2-enoyl-[acyl-carrier protein]  (cytosol)

82. enoyl-[acyl-carrier-protein] reductase (NADH) (n-C6:0), EC 1.3.1.9
   H+ + NADH + trans-Hex-2-enoyl-[acyl-carrier protein] → Hexanoyl-ACP (n-C6:0ACP) + NAD+  (cytosol)
   Genes: SEEJ0720_RS36025

83. 3-oxoacyl-[acyl-carrier-protein] synthase (n-C8:0), EC 2.3.1.41
   H+ + Hexanoyl-ACP (n-C6:0ACP) + Malonyl-[acyl-carrier protein] → 3-Oxooctanoyl-[acyl-carrier protein] + acyl carrier protein + CO2  (cytosol)
   Genes: (SEEJ0720_RS35405 and SEEJ0720_RS35385) or SEEJ0720_RS39770

84. 3-oxoacyl-[acyl-carrier-protein] reductase (n-C8:0), EC 1.1.1.100
   3-Oxooctanoyl-[acyl-carrier protein] + H+ + NADPH ⇌ (R)-3-Hydroxyoctanoyl-[acyl-carrier protein] + NADP+  (cytosol)
   Genes: SEEJ0720_RS35395

85. 3-hydroxyacyl-[acyl-carrier-protein] dehydratase (n-C8:0), EC 4.2.1.59
   (R)-3-Hydroxyoctanoyl-[acyl-carrier protein] → H2O + trans-Oct-2-enoyl-[acyl-carrier protein]  (cytosol)

86. enoyl-[acyl-carrier-protein] reductase (NADH) (n-C8:0), EC 1.3.1.9
   H+ + NADH + trans-Oct-2-enoyl-[acyl-carrier protein] → NAD+ + Octanoyl-ACP (n-C8:0ACP)  (cytosol)
   Genes: SEEJ0720_RS36025

87. 6-methyl-heptanoyl-ACPmalonyl-[acyl-carrier-protein] C-acyltransferase (decarboxylating), EC 2.3.1.41
   6-methyl-heptanoyl-ACP + H+ + Malonyl-[acyl-carrier protein] → 8-methyl-3-oxo-nonanoyl-ACP + acyl carrier protein + CO2  (cytosol)
   Genes: SEEJ0720_RS35385 and SEEJ0720_RS35405

88. 8-methyl-3-oxo-nonanoyl-ACPNADP+ oxidoreductase, EC 1.1.1.100
   8-methyl-3-oxo-nonanoyl-ACP + H+ + NADPH ⇌ 8-methyl-3-hydroxy-nonanoyl-ACP + NADP+  (cytosol)
   Genes: SEEJ0720_RS35395

89. 8-methyl-nonanoyl-ACPmalonyl-[acyl-carrier-protein] C-acyltransferase (decarboxylating), EC 2.3.1.41
   8-methyl-nonanoyl-ACP + H+ + Malonyl-[acyl-carrier protein] → 10-methyl-3-oxo-undecanoyl-ACP + acyl carrier protein + CO2  (cytosol)
   Genes: SEEJ0720_RS35385 and SEEJ0720_RS35405

90. 10-methyl-3-oxo-undecanoyl-ACPNADP+ oxidoreductase, EC 1.1.1.100
   10-methyl-3-oxo-undecanoyl-ACP + H+ + NADPH ⇌ 10-methyl-3-hydroxy-undecanoyl-ACP + NADP+  (cytosol)
   Genes: SEEJ0720_RS35395

91. beta-ketoacyl-ACP synthase, EC 2.3.1.41
   Acetyl-ACP + H+ + Malonyl-[acyl-carrier protein] → acyl carrier protein + Acetoacetyl-ACP + CO2  (cytosol)
   Genes: (SEEJ0720_RS35405 and SEEJ0720_RS35385) or SEEJ0720_RS39770

92. 3-oxoacyl-[acyl-carrier-protein] reductase (n-C4:0), EC 1.1.1.100
   Acetoacetyl-ACP + H+ + NADPH ⇌ (3R)-3-Hydroxyacyl-[acyl-carrier protein] + NADP+  (cytosol)
   Genes: SEEJ0720_RS35395

93. 3-hydroxyacyl-[acyl-carrier-protein] dehydratase (n-C4:0), EC 4.2.1.59
   (3R)-3-Hydroxyacyl-[acyl-carrier protein] → But-2-enoyl-[acyl-carrier protein] + H2O  (cytosol)

94. enoyl-[acyl-carrier-protein] reductase (NADH) (n-C4:0), EC 1.3.1.9
   But-2-enoyl-[acyl-carrier protein] + H+ + NADH → Butyryl-ACP (n-C4:0ACP) + NAD+  (cytosol)
   Genes: SEEJ0720_RS36025

95. 12-methyl-trans-tridec-2-enoyl-ACPNAD+ oxidoreductase (A-specific), EC 1.3.1.9
   12-methyl-trans-tridec-2-enoyl-ACP + H+ + NADH → 12-methyl-tridecanoyl-ACP + NAD+  (cytosol)
   Genes: SEEJ0720_RS36025

96. 14-methyl-trans-pentadec-2-enoyl-ACPNAD+ oxidoreductase (A-specific), EC 1.3.1.9
   14-methyl-trans-pentadec-2-enoyl-ACP + H+ + NADH → 14-methyl-pentadecanoyl-ACP + NAD+  (cytosol)
   Genes: SEEJ0720_RS36025

97. 4-methyl-trans-pent-2-enoyl-ACPNAD+ oxidoreductase (A-specific), EC 1.3.1.9
   4-methyl-trans-pent-2-enoyl-ACP + H+ + NADH → 4-methyl-pentanoyl-ACP + NAD+  (cytosol)
   Genes: SEEJ0720_RS36025

98. 6-methyl-trans-hept-2-enoyl-ACPNAD+ oxidoreductase (A-specific), EC 1.3.1.9
   6-methyl-trans-hept-2-enoyl-ACP + H+ + NADH → 6-methyl-heptanoyl-ACP + NAD+  (cytosol)
   Genes: SEEJ0720_RS36025

99. 8-methyl-trans-non-2-enoyl-ACPNAD+ oxidoreductase (A-specific), EC 1.3.1.9
   8-methyl-trans-non-2-enoyl-ACP + H+ + NADH → 8-methyl-nonanoyl-ACP + NAD+  (cytosol)
   Genes: SEEJ0720_RS36025

100. 3-hydroxyacyl-CoA dehydratase (3-hydroxyisobutyryl-CoA), EC 4.2.1.17
   2-Methylprop-2-enoyl-CoA + H2O → (S)-3-Hydroxyisobutyryl-CoA  (cytosol)
   Genes: SEEJ0720_RS37560 or SEEJ0720_RS39720

101. 2-Methylprop-2-enoyl-CoA (2-Methylbut-2-enoyl-CoA), EC 4.2.1.17
   2-methylcrotonoyl-CoA(4-) + H2O ⇌ (2S,3S)-3-hydroxy-2-methylbutanoyl-CoA(4-)  (cytosol)
   Genes: SEEJ0720_RS39720 or SEEJ0720_RS37560

102. 3-hydroxyacyl-CoA dehydrogenase (2-Methylacetoacetyl-CoA), EC 1.1.1.35
   (2S,3S)-3-hydroxy-2-methylbutanoyl-CoA(4-) + NAD+ ⇌ 2-methylacetoacetyl-CoA(4-) + H+ + NADH  (cytosol)
   Genes: (unknown gene and (SEEJ0720_RS37560 or SEEJ0720_RS39720)) or (SEEJ0720_RS37560 or SEEJ0720_RS39720)

103. Fatty-Acid- Coenzyme A Ligase (Tetradecanoate), EC 6.2.1.3
   ATP + CoA + tetradecanoate (n-C14:0) → AMP + Diphosphate + Tetradecanoyl-CoA (n-C14:0CoA)  (cytosol)
   Genes: WP_001529322.1 or SEEJ0720_RS40505

104. C160 Fatty Acid Activation, EC 6.2.1.3
   ATP + CoA + Hexadecanoate (n-C16:0) → AMP + Palmitoyl-CoA (n-C16:0CoA) + Diphosphate  (cytosol)
   Genes: SEEJ0720_RS40505 or WP_001529322.1

105. Fatty-Acid- Coenzyme A Ligase (Hexadecenoate)
   ATP + CoA + Hexadecenoate (n-C16:1) ⇌ AMP + Hexadecenoyl-CoA (n-C16:1CoA) + Diphosphate  (cytosol)
   Genes: WP_001529322.1 or SEEJ0720_RS40505

106. C180 Fatty Acid Activation, EC 6.2.1.3
   ATP + CoA + octadecanoate (n-C18:0) → AMP + Diphosphate + Stearoyl-CoA (n-C18:0CoA)  (cytosol)
   Genes: SEEJ0720_RS40505 or WP_001529322.1

107. C181 Fatty Acid Activation, EC 6.2.1.3
   ATP + CoA + octadecenoate (n-C18:1) → AMP + Octadecenoyl-CoA (n-C18:1CoA) + Diphosphate  (cytosol)
   Genes: WP_001529322.1 or SEEJ0720_RS40505

108. fatty-acid--CoA ligase (ANTEISO15), EC 6.2.1.3
   ATP + CoA + Fatty acid (Anteiso-C15:0) ⇌ fa4coa,Anteiso-C15:0 CoA Anteisopentadecanoyl-CoA + AMP + Diphosphate  (cytosol)
   Genes: SEEJ0720_RS40505 or WP_001529322.1

109. fatty-acid--CoA ligase (ANTEISO17), EC 6.2.1.3
   ATP + CoA + Fatty acid (Anteiso-C17:0) ⇌ fa12coa,Anteiso-C17:0 CoA Anteisoheptadecanoyl-CoA + AMP + Diphosphate  (cytosol)
   Genes: WP_001529322.1 or SEEJ0720_RS40505

110. fatty-acid--CoA ligase (ISO14), EC 6.2.1.3
   ATP + CoA + Fatty acid (Iso-C14:0) ⇌ AMP + fa1coa,Iso-C14:0 CoA Isotetradecanoyl-CoA + Diphosphate  (cytosol)
   Genes: WP_001529322.1 or SEEJ0720_RS40505

111. fatty-acid--CoA ligase (ISO15), EC 6.2.1.3
   ATP + CoA + Fatty acid (Iso-C15:0) ⇌ AMP + fa3coa,Iso-C15:0 CoA Isopentadecanoyl-CoA + Diphosphate  (cytosol)
   Genes: SEEJ0720_RS40505 or WP_001529322.1

112. fatty-acid--CoA ligase (ISO16), EC 6.2.1.3
   ATP + CoA + Fatty acid (iso-C16:0) ⇌ AMP + fa6coa,Iso-C16:0 CoA Isohexadecanoyl-CoA + Diphosphate  (cytosol)
   Genes: SEEJ0720_RS40505 or WP_001529322.1

113. fatty-acid--CoA ligase (ISO17), EC 6.2.1.3
   ATP + CoA + Fatty acid (Iso-C17:0) ⇌ AMP + fa11coa, Iso-C17:0 CoA Isoheptadecanoyl-CoA + Diphosphate  (cytosol)
   Genes: WP_001529322.1 or SEEJ0720_RS40505

114. 3-hydroxyacyl-CoA dehydrogenase (acetoacetyl-CoA), EC 1.1.1.35
   Acetoacetyl-CoA + H+ + NADH ⇌ (S)-3-hydroxybutanoyl-CoA(4-) + NAD+  (cytosol)
   Genes: ((SEEJ0720_RS39720 or SEEJ0720_RS37560) and unknown gene) or (SEEJ0720_RS37560 or SEEJ0720_RS39720)

115. 3-hydroxyacyl-CoA dehydratase (3-hydroxybutanoyl-CoA), EC 4.2.1.17
   (S)-3-hydroxybutanoyl-CoA(4-) ⇌ crotonoyl-CoA(4-) + H2O  (cytosol)
   Genes: SEEJ0720_RS37560 or SEEJ0720_RS39720

116. 3-hydroxyacyl-CoA dehydrogenase (3-oxohexanoyl-CoA), EC 1.1.1.35
   3-Oxohexanoyl-CoA + H+ + NADH ⇌ (S)-3-Hydroxyhexanoyl-CoA + NAD+  (cytosol)
   Genes: (unknown gene and (SEEJ0720_RS37560 or SEEJ0720_RS39720)) or (SEEJ0720_RS39720 or SEEJ0720_RS37560)

117. 3-hydroxyacyl-CoA dehydrogenase (3-oxooctanoyl-CoA), EC 1.1.1.35
   3-Oxooctanoyl-CoA + H+ + NADH ⇌ (S)-3-Hydroxyoctanoyl-CoA + NAD+  (cytosol)
   Genes: (unknown gene and (SEEJ0720_RS39720 or SEEJ0720_RS37560)) or (SEEJ0720_RS39720 or SEEJ0720_RS37560)

118. 3-hydroxyacyl-CoA dehydratase (3-hydroxyoctanoyl-CoA), EC 4.2.1.17
   (S)-3-Hydroxyoctanoyl-CoA ⇌ H2O + trans-Oct-2-enoyl-CoA  (cytosol)
   Genes: SEEJ0720_RS37560 or SEEJ0720_RS39720

119. 3-hydroxyacyl-CoA dehydrogenase (3-oxodecanoyl-CoA), EC 1.1.1.35
   3-Oxodecanoyl-CoA + H+ + NADH ⇌ (S)-3-Hydroxydecanoyl-CoA + NAD+  (cytosol)
   Genes: ((SEEJ0720_RS39720 or SEEJ0720_RS37560) and unknown gene) or (SEEJ0720_RS39720 or SEEJ0720_RS37560)

120. 3-hydroxyacyl-CoA dehydratase (3-hydroxydecanoyl-CoA), EC 4.2.1.17
   (S)-3-Hydroxydecanoyl-CoA ⇌ trans-Dec-2-enoyl-CoA + H2O  (cytosol)
   Genes: SEEJ0720_RS37560 or SEEJ0720_RS39720

121. 3-hydroxyacyl-CoA dehydrogenase (3-oxododecanoyl-CoA), EC 1.1.1.35
   3-Oxododecanoyl-CoA + H+ + NADH ⇌ (S)-3-Hydroxydodecanoyl-CoA + NAD+  (cytosol)
   Genes: (unknown gene and (SEEJ0720_RS39720 or SEEJ0720_RS37560)) or (SEEJ0720_RS39720 or SEEJ0720_RS37560)

122. 3-hydroxyacyl-CoA dehydratase (3-hydroxydodecanoyl-CoA), EC 4.2.1.17
   (S)-3-Hydroxydodecanoyl-CoA ⇌ trans-Dodec-2-enoyl-CoA + H2O  (cytosol)
   Genes: SEEJ0720_RS37560 or SEEJ0720_RS39720

123. 3-hydroxyacyl-CoA dehydrogenase (3-oxotetradecanoyl-CoA), EC 1.1.1.35
   3-Oxotetradecanoyl-CoA + H+ + NADH ⇌ (S)-3-Hydroxytetradecanoyl-CoA + NAD+  (cytosol)
   Genes: ((SEEJ0720_RS37560 or SEEJ0720_RS39720) and unknown gene) or (SEEJ0720_RS37560 or SEEJ0720_RS39720)

124. 3-hydroxyacyl-CoA dehydratase (3-hydroxytetradecanoyl-CoA), EC 4.2.1.17
   (S)-3-Hydroxytetradecanoyl-CoA ⇌ H2O + trans-Tetradec-2-enoyl-CoA  (cytosol)
   Genes: SEEJ0720_RS39720 or SEEJ0720_RS37560

125. 3-hydroxyacyl-CoA dehydrogenase (3-oxohexadecanoyl-CoA), EC 1.1.1.35
   3-oxopalmitoyl-CoA(4-) + H+ + NADH ⇌ (S)-3-Hydroxyhexadecanoyl-CoA + NAD+  (cytosol)
   Genes: ((SEEJ0720_RS37560 or SEEJ0720_RS39720) and unknown gene) or (SEEJ0720_RS39720 or SEEJ0720_RS37560)

126. 3-hydroxyacyl-CoA dehydratase (3-hydroxyhexadecanoyl-CoA), EC 4.2.1.17
   (S)-3-Hydroxyhexadecanoyl-CoA ⇌ H2O + trans-Hexadec-2-enoyl-CoA  (cytosol)
   Genes: SEEJ0720_RS37560 or SEEJ0720_RS39720

127. 3-hydroxyadipyl-CoA dehydrogenase (NADH), EC 1.1.1.35
   (3S)-3-Hydroxyadipyl-CoA + NAD+ → H+ + NADH + 3-Oxoadipyl-CoA  (cytosol)
   Genes: ((SEEJ0720_RS39720 or SEEJ0720_RS37560) and unknown gene) or (SEEJ0720_RS37560 or SEEJ0720_RS39720)

128. Palmitoyl Coenzyme A Hydrolase
   docosanoylcoa + H2O ⇌ CoA + Behenic acid + H+  (cytosol)
   Genes: WP_001528454.1 or SEEJ0720_RS32560

129. Palmitoyl Coenzyme A Hydrolase, EC 3.1.2.2
   H2O + tetracosanoyl-CoA (n-C24:0CoA) ⇌ CoA + H+ + lignocerate  (cytosol)
   Genes: SEEJ0720_RS32560 or WP_001528454.1

130. RE3237
   H2O + nervonyl coenzyme A ⇌ CoA + H+ + nervonate  (cytosol)
   Genes: SEEJ0720_RS32560 or WP_001528454.1

131. RE3238
   11-cis-eicosenoyl-CoA + H2O ⇌ Eicosenoic acid + CoA + H+  (cytosol)
   Genes: SEEJ0720_RS32560 or WP_001528454.1

132. RE3239
   cis-13-docosenoyl-CoA + H2O ⇌ CoA + docosenoic acid (C22:1) + H+  (cytosol)
   Genes: SEEJ0720_RS32560 or WP_001528454.1

Genes: SEEJ0720_RS35395, SEEJ0720_RS35385, SEEJ0720_RS35405, SEEJ0720_RS39770, SEEJ0720_RS36025, SEEJ0720_RS37560, SEEJ0720_RS39720, WP_001529322.1, SEEJ0720_RS40505, WP_001528454.1, SEEJ0720_RS32560

Subsystem: Fatty acid synthesis